One subsystem of 518636.100 (emmamglass/ProbioticsAndWomensHealth), a genome-scale metabolic model of [Clostridium] asparagiforme DSM 15981: 41 reactions.
The model file names no subsystems; reactions are grouped by the subsystem or pathway that their identifiers have in BiGG, VMH, KEGG or MetaCyc, so a group may be only a fragment of its pathway.

- Riboflavin [extracellular] <-> Riboflavin [cytosol]. Riboflavin permease, no gene assigned.
- Folate [extracellular] <-> Folate [cytosol]. Folate Transport (Plasma Membrane), no gene assigned.
- 2 NADPH [cytosol] + O2 [cytosol] + 14 H+ [cytosol] -> 2 H2O [extracellular] + 12 H+ [extracellular] + 2 NADP [cytosol]. Light_rxn_1, no gene assigned.
- L-Proline [extracellular] + L-Glutamate [extracellular] <-> L-Glutamate [cytosol] + L-Proline [cytosol]. -, no gene assigned.
- Deoxyuridine [extracellular] <-> Deoxyuridine [cytosol]. Trans-Rxnavi-26458.Ce.Brachyexp.Deoxyuridine_Deoxyuridine, no gene assigned.
- Tetrathionate [extracellular] + methymenaquinol 7 [extracellular] <-> methylmenaquinone 7 [cytosol] + 2 H2S2O3 [cytosol]. Tetrathionate Reductase, no gene assigned.
- Sulfite [extracellular] + 3 methymenaquinol 7 [extracellular] <-> 3 H2O [cytosol] + H2S [cytosol] + 3 methylmenaquinone 7 [cytosol]. Sulfite Reductase (methylmenaquinone), no gene assigned.
- Co2+ [extracellular] + H2O [extracellular] + ATP [cytosol] <-> ADP [cytosol] + Phosphate [cytosol] + H+ [cytosol] + Co2+ [cytosol]. Rxnbwi-115367.Ce, no gene assigned.
- Mn2+ [extracellular] + H2O [extracellular] + ATP [cytosol] <-> Mn2+ [cytosol] + ADP [cytosol] + Phosphate [cytosol] + H+ [cytosol]. Abc-Type Manganese Permease Complex (EC 3.6.3.35, 3.A.1.15.-, 7.2.2.c), no gene assigned.
- BIOT [extracellular] + H2O [extracellular] + ATP [cytosol] -> ADP [cytosol] + Phosphate [cytosol] + H+ [cytosol] + BIOT [cytosol]. Biotin ABC transporter, no gene assigned.
- 2 Cl- [extracellular] + H+ [extracellular] <-> H+ [cytosol] + 2 Cl- [cytosol]. Chloride/Proton Antiport, no gene assigned.
- Sulfite [extracellular] + H+ [extracellular] <-> H+ [cytosol] + Sulfite [cytosol]. sulfate transport exchange via proton symport, no gene assigned.
- Pyridoxol [extracellular] + H2O [cytosol] + ATP [cytosol] -> ADP [cytosol] + Phosphate [cytosol] + H+ [cytosol] + Pyridoxol [cytosol]. Pyridoxine active transporter, no gene assigned.
- L-Tyrosine [extracellular] + H2O [extracellular] + ATP [cytosol] -> ADP [cytosol] + Phosphate [cytosol] + H+ [cytosol] + L-Tyrosine [cytosol]. ATP phosphohydrolase (polar-amino-acid-importing) (EC 3.6.3.21), no gene assigned.
- Inosine [extracellular] <-> Inosine [cytosol]. inosine transport via diffusion (extracellular to periplasm), no gene assigned.
- H2O [extracellular] + ATP [cytosol] + L-Tryptophan [extracellular] -> ADP [cytosol] + Phosphate [cytosol] + L-Tryptophan [cytosol] + H+ [cytosol]. Nonpolar-Amino-Acid-Transporting Atpase (EC 3.6.3.22), no gene assigned.
- H2O [extracellular] + ATP [cytosol] + K+ [extracellular] <-> ADP [cytosol] + Phosphate [cytosol] + H+ [cytosol] + K+ [cytosol]. K(+)-Importing Atpase (EC 3.6.3.10, 3.6.3.12, 7.2.2.d), no gene assigned.
- 2 H+ [extracellular] + 2 L-Leucine [extracellular] <-> 2 H+ [cytosol] + 2 L-Leucine [cytosol]. Cotransport of L-leucine and H+, no gene assigned.
- N2 [extracellular] <-> N2 [cytosol]. Nitrogen exchange, diffusion, no gene assigned.
- Mg [extracellular] <-> Mg [cytosol]. magnesium transport in/out via permease (no H+) (EC 1.A.35.-.-), no gene assigned.
- H2O [extracellular] + ATP [cytosol] + Ca2+ [extracellular] <-> Ca2+ [cytosol] + ADP [cytosol] + Phosphate [cytosol] + H+ [cytosol]. calcium efflux  via ABC system (EC 3.6.3.-, 3.6.3.8, 7.2.2.h), no gene assigned.
- 2 L-Methionine [extracellular] + 2 H+ [extracellular] <-> 2 L-Methionine [cytosol] + 2 H+ [cytosol]. Cotransport of L-methionine and H+, no gene assigned.
- Thiamin [extracellular] + H2O [extracellular] + ATP [cytosol] -> ADP [cytosol] + Phosphate [cytosol] + H+ [cytosol] + Thiamin [cytosol]. Thiamine Transport Via Abc System (EC 7.6.2.p), no gene assigned.
- 2 L-Phenylalanine [extracellular] + 2 H+ [extracellular] <-> 2 L-Phenylalanine [cytosol] + 2 H+ [cytosol]. Cotransport of L-phenylalanine and H+, no gene assigned.
- D-Glutamate [extracellular] + H+ [extracellular] <-> H+ [cytosol] + D-Glutamate [cytosol]. D-glutamate transport in via proton symport, no gene assigned.
- Nicotinamide [extracellular] <-> Nicotinamide [cytosol]. Nicotinamide Transport, no gene assigned.
- Allantoate [extracellular] <-> Allantoate [cytosol]. Allantoate permease, no gene assigned.
- Glucose-1-phosphate [extracellular] + H+ [extracellular] <-> H+ [cytosol] + Glucose-1-phosphate [cytosol]. D-Glucose 1-phosphate transport via proton symport, no gene assigned.
- Glucose-1-phosphate [extracellular] + 2 Phosphate [extracellular] <-> 2 Phosphate [cytosol] + Glucose-1-phosphate [cytosol]. Glucose-1-phosphate transport via phosphate antiport, no gene assigned.
- 2 L-Alanine [extracellular] + 2 H+ [extracellular] <-> 2 L-Alanine [cytosol] + 2 H+ [cytosol]. Cotransport of L-alanine and H+, no gene assigned.
- 2 Glycine [extracellular] + 2 H+ [extracellular] <-> 2 Glycine [cytosol] + 2 H+ [cytosol]. Cotransport of L-glycine and H+, no gene assigned.
- L-Isoleucine [extracellular] + Na+ [extracellular] <-> L-Isoleucine [cytosol] + Na+ [cytosol]. L-Isoleucine Transport In Via Sodium Symport, no gene assigned.
- 2 H+ [extracellular] + 2 L-Cysteine [extracellular] <-> 2 H+ [cytosol] + 2 L-Cysteine [cytosol]. Cotransport of L-cysteine and H+, no gene assigned.
- L-Aspartate [extracellular] + 3 H+ [extracellular] <-> L-Aspartate [cytosol] + 3 H+ [cytosol]. L-asparate transport via proton symport (3 H), no gene assigned.
- H+ [extracellular] + L-Asparagine [extracellular] <-> H+ [cytosol] + L-Asparagine [cytosol]. Trans-Rxnbwi-115637.Ce.Maizeexp.Asn_Asn, no gene assigned.
- 2 L-Serine [extracellular] + 2 H+ [extracellular] <-> 2 L-Serine [cytosol] + 2 H+ [cytosol]. Cotransport of L-serine and H+, no gene assigned.
- L-Arginine [extracellular] + L-Glutamine [extracellular] <-> L-Arginine [cytosol] + L-Glutamine [cytosol]. sodium independent glutamine/arginine exchange, no gene assigned.
- L-Valine [extracellular] + H2O [extracellular] + ATP [cytosol] -> ADP [cytosol] + Phosphate [cytosol] + H+ [cytosol] + L-Valine [cytosol]. Nonpolar-Amino-Acid-Transporting Atpase (EC 3.6.3.22), no gene assigned.
- L-Threonine [extracellular] <-> L-Threonine [cytosol]. L-threonine transport via diffusion (extracellular to periplasm), no gene assigned.
- 2 H+ [extracellular] + 2 L-Histidine [extracellular] <-> 2 H+ [cytosol] + 2 L-Histidine [cytosol]. Cotransport of L-histidine and H+, no gene assigned.
- L-Lysine [extracellular] + H+ [extracellular] <-> L-Lysine [cytosol] + H+ [cytosol]. L-Lysine Transport Out Via Proton Antiport Reversible, no gene assigned.

Subsystem: Transport